Nitrogen metabolism in Vibrio cholerae IEC224
Subsystem of Path2Models BMID000000141423, a genome-scale metabolic model of Vibrio cholerae IEC224. It holds 12 reactions and 12 genes.
The model assigns no subsystems; reactions are grouped by the KEGG pathway of their KEGG reaction, so a group may be only a fragment of its pathway. Arrows are two-way because the pipeline did not curate directions.

1. L-Glutamate:ammonia ligase (ADP-forming) (MNXR32767_i), EC 6.3.1.2
   H(+) + L-glutamine zwitterion + ADP + phosphate <-> NH4(+) + ATP + L-glutamate  (intracellular)
   Genes: O3Y_13135 or O3Y_02105

2. L-Glutamate:NADP+ oxidoreductase (transaminating) (MNXR31609_i), EC 1.4.1.13
   H(+) + 2-oxoglutarate + L-glutamine zwitterion + NADPH <-> NADP(+) + 2 L-glutamate  (intracellular)
   Genes: O3Y_11365 or O3Y_11370 or O3Y_11375 or O3Y_11380 or O3Y_06950 or O3Y_04600

3. L-glutamate:NAD+ oxidoreductase (transaminating) (MNXR31608_i), EC 1.4.1.14
   H(+) + NADH(2-) + 2-oxoglutarate + L-glutamine zwitterion <-> NAD(+) + 2 L-glutamate  (intracellular)
   Genes: O3Y_11365 or O3Y_11370 or O3Y_11375 or O3Y_11380 or O3Y_06950 or O3Y_04600

4. L-glutamate:NAD+ oxidoreductase (deaminating) (MNXR32818_i), EC 1.4.1.2, 1.4.1.3, 1.4.1.4
   H2O + NAD(+) + L-glutamate <-> H(+) + NADH(2-) + NH4(+) + 2-oxoglutarate  (intracellular)
   Genes: O3Y_06950 or O3Y_11365 or O3Y_11370 or O3Y_11375 or O3Y_11380

5. L-Glutamate:NADP+ oxidoreductase (deaminating) (MNXR33333_i), EC 1.4.1.13, 1.4.1.2, 1.4.1.3, 1.4.1.4
   H2O + NADP(+) + L-glutamate <-> H(+) + NH4(+) + 2-oxoglutarate + NADPH  (intracellular)
   Genes: O3Y_06950 or O3Y_11365 or O3Y_11370 or O3Y_11375 or O3Y_11380

6. Reduced flavodoxin:dinitrogen oxidoreductase (ATP-hydrolysing) (MNXR59798_i), EC 1.19.6.1
   H2O + ATP + 6 a reduced flavodoxin + dinitrogen <-> 2 NH4(+) + 6 an oxidized flavodoxin + ADP + phosphate  (intracellular)
   Genes: O3Y_10140

7. reduced ferredoxin:dinitrogen oxidoreductase (ATP-hydrolysing) (MNXR56267_i), EC 1.18.6.1
   8 H(+) + 8 reduced ferredoxin + 16 H2O + 16 ATP + dinitrogen <-> 2 NH4(+) + 8 oxidized ferredoxin + 16 ADP + 16 phosphate + H2  (intracellular)
   Genes: O3Y_10140

8. nitrite:ferredoxin oxidoreductase (MNXR7602_i), EC 1.7.7.2
   nitrite + 2 oxidized ferredoxin + H2O <-> 2 reduced ferredoxin + nitrate  (intracellular)
   Genes: O3Y_16703 or O3Y_16708

9. nitrite:acceptor oxidoreductase (MNXR56726_i), EC 1.7.99.4
   nitrite + H2O + an oxidized electron acceptor <-> nitrate + AH2  (intracellular)
   Genes: O3Y_16703 or O3Y_16708

10. nitrite:NAD+ oxidoreductase (MNXR10236_i), EC 1.17.3.2, 1.7.1.1, 1.7.1.2
   H(+) + NADH(2-) + nitrate <-> nitrite + H2O + NAD(+)  (intracellular)
   Genes: O3Y_16703 or O3Y_16708

11. nitrite:NADP+ oxidoreductase (MNXR6576_i), EC 1.7.1.1, 1.7.1.2, 1.7.1.3
   H(+) + nitrate + NADPH <-> nitrite + H2O + NADP(+)  (intracellular)
   Genes: O3Y_16703 or O3Y_16708

12. carbonate hydro-lyase (carbon-dioxide-forming) (MNXR2856_i), EC 1.6.5.4, 4.2.1.1
   H(+) + bicarbonate <-> CO(2) + H2O  (intracellular)
   Genes: O3Y_14738